Nucleotide Salvage Pathway in Mus musculus
Subsystem of Published model iMM1415, a genome-scale metabolic model of Mus musculus. It holds 63 reactions and 77 genes.
The model file names no subsystems; reactions are grouped by the subsystem or pathway that their identifiers have in BiGG, VMH, KEGG or MetaCyc, so a group may be only a fragment of its pathway.

1. Adenosine deaminase, EC 3.5.4.4
   Adenosine + H2O + H+ -> Inosine + Ammonium  (cytosol)
   Genes: Ada

2. Purine-nucleoside phosphorylase (Inosine), EC 2.4.2.1, 2.4.2.15
   Inosine + Phosphate <-> Hypoxanthine + Alpha-D-Ribose 1-phosphate  (cytosol)
   Genes: Pnp2

3. Hypoxanthine phosphoribosyltransferase (Hypoxanthine), EC 2.4.2.8
   Hypoxanthine + 5-Phospho-alpha-D-ribose 1-diphosphate -> IMP C10H11N4O8P + Diphosphate  (cytosol)
   Genes: Hprt1

4. Purine-nucleoside phosphorylase (Deoxyinosine), EC 2.4.2.1, 2.4.2.4
   Deoxyinosine + Phosphate <-> 2-Deoxy-D-ribose 1-phosphate + Hypoxanthine  (cytosol)
   Genes: Pnp2

5. Deoxyuridine phosphorylase, EC 2.4.2.1, 2.4.2.2, 2.4.2.3
   Deoxyuridine + Phosphate <-> 2-Deoxy-D-ribose 1-phosphate + Uracil  (cytosol)
   Genes: Pnp2 or Upp2

6. Purine-nucleoside phosphorylase (Deoxyadenosine), EC 2.4.2.1
   dad__2 + Phosphate <-> 2-Deoxy-D-ribose 1-phosphate + Adenine  (cytosol)
   Genes: Pnp2

7. Purine-nucleoside phosphorylase (Deoxyguanosine), EC 2.4.2.1, 2.4.2.4
   Deoxyguanosine + Phosphate <-> 2-Deoxy-D-ribose 1-phosphate + Guanine  (cytosol)
   Genes: Pnp2

8. Thymidine phosphorylase, EC 2.4.2.2, 2.4.2.4
   Phosphate + Thymidine C10H14N2O5 <-> 2-Deoxy-D-ribose 1-phosphate + Thymine C5H6N2O2  (cytosol)
   Genes: Tymp

9. Guanine deaminase, EC 3.5.4.3
   Guanine + H2O + H+ -> Ammonium + Xanthine  (cytosol)
   Genes: Gda

10. Purine-nucleoside phosphorylase (Xanthosine), EC 2.4.2.-, 2.4.2.1
   Phosphate + Xanthosine <-> Alpha-D-Ribose 1-phosphate + Xanthine  (cytosol)
   Genes: Pnp2

11. Purine-nucleoside phosphorylase (Adenosine), EC 2.4.2.1
   Adenosine + Phosphate <-> Adenine + Alpha-D-Ribose 1-phosphate  (cytosol)
   Genes: Pnp2

12. Adenine phosphoribosyltransferase, EC 2.4.2.7, 2.4.2.8
   Adenine + 5-Phospho-alpha-D-ribose 1-diphosphate -> AMP C10H12N5O7P + Diphosphate  (cytosol)
   Genes: Aprt

13. Purine-nucleoside phosphorylase (Guanosine), EC 2.4.2.1, 2.4.2.15
   Guanosine + Phosphate <-> Guanine + Alpha-D-Ribose 1-phosphate  (cytosol)
   Genes: Pnp2

14. Guanine phosphoribosyltransferase, EC 2.4.2.22, 2.4.2.7, 2.4.2.8
   Guanine + 5-Phospho-alpha-D-ribose 1-diphosphate -> GMP C10H12N5O8P + Diphosphate  (cytosol)
   Genes: Hprt1

15. Guanylate kinase (GMP:ATP), EC 2.7.4.8
   ATP C10H12N5O13P3 + GMP C10H12N5O8P <-> ADP C10H12N5O10P2 + GDP C10H12N5O11P2  (cytosol)
   Genes: Guk1

16. 5'-nucleotidase (GMP), EC 3.1.3.5
   GMP C10H12N5O8P + H2O -> Guanosine + Phosphate  (cytosol)
   Genes: Nt5c2

17. Pyrimidine-nucleoside phosphorylase (uracil), EC 2.4.2.2, 2.4.2.3
   Phosphate + Uridine <-> Alpha-D-Ribose 1-phosphate + Uracil  (cytosol)
   Genes: Upp1 or Upp2 or Upp1

18. Adenylate kinase, EC 2.7.4.3
   AMP C10H12N5O7P + ATP C10H12N5O13P3 <-> 2 ADP C10H12N5O10P2  (cytosol)
   Genes: Ak7 or Ak1 or Ak5 or Ak5

19. Adentylate kinase (GTP), EC 2.7.4.10, 2.7.4.4
   AMP C10H12N5O7P + GTP C10H12N5O14P3 <-> ADP C10H12N5O10P2 + GDP C10H12N5O11P2  (cytosol)
   Genes: Ak5 or Ak5

20. Adenylate cyclase, EC 4.6.1.1
   ATP C10H12N5O13P3 -> CAMP C10H11N5O6P + Diphosphate  (cytosol)
   Genes: Adcy6 or Adcy10 or Adcy3 or Adcy6 or Adcy8 or Adcy2 or Adcy7 or Adcy1 or Adcy4 or Adcy9 or Adcy5

21. 3',5'-cyclic-nucleotide phosphodiesterase, EC 3.1.4.17, 3.1.4.53
   CAMP C10H11N5O6P + H2O -> AMP C10H12N5O7P + H+  (cytosol)
   Genes: Pde3a or Pde4b or Pde8a or Pde1b or Pde7a or Pde4c or Pde7a or Pde1c or Pde4d or Pde1a or Pde3b or Pde8b or Pde10a or Pde8a or Pde3b or Pde2a or Pde1a or Pde8a or Pde11a or Pde7b or Pde8a or Pde8a

22. Adenosine kinase, EC 2.7.1.20, 2.7.1.74
   Adenosine + ATP C10H12N5O13P3 -> ADP C10H12N5O10P2 + AMP C10H12N5O7P + H+  (cytosol)
   Genes: Adk or Adk

23. ADPribose diphosphatase, EC 3.6.1.13
   ADPribose C15H21N5O14P2 + H2O -> AMP C10H12N5O7P + 2 H+ + Alpha-D-Ribose 5-phosphate  (cytosol)
   Genes: Nudt5

24. Cytosine deaminase, EC 3.5.4.1
   Cytosine + H2O + H+ -> Ammonium + Uracil  (cytosol)

25. Cytidylate kinase (dCMP), EC 2.7.4.13, 2.7.4.14, 2.7.4.25
   ATP C10H12N5O13P3 + DCMP C9H12N3O7P <-> ADP C10H12N5O10P2 + DCDP C9H12N3O10P2  (cytosol)
   Genes: Cmpk1

26. Nucleoside-diphosphate kinase (ATP:dCDP), EC 2.7.4.6
   ATP C10H12N5O13P3 + DCDP C9H12N3O10P2 <-> ADP C10H12N5O10P2 + DCTP C9H12N3O13P3  (cytosol)
   Genes: Nme3 or (Nme2 and Nme1) or Nme6 or Nme7 or Nme7 or (Nme2 and Nme1)

27. Deoxycytidine deaminase, EC 3.5.4.5
   Deoxycytidine + H2O + H+ -> Deoxyuridine + Ammonium  (cytosol)
   Genes: Cda or Aicda

28. Deoxyuridine kinase (ATP:Deoxyuridine), EC 2.7.1.145, 2.7.1.21
   ATP C10H12N5O13P3 + Deoxyuridine -> ADP C10H12N5O10P2 + DUMP C9H11N2O8P + H+  (cytosol)
   Genes: Gm6091 or Tk2

29. 5'-nucleotidase (dUMP), EC 3.1.3.5, 3.1.3.89
   DUMP C9H11N2O8P + H2O -> Deoxyuridine + Phosphate  (cytosol)
   Genes: Nt5c

30. Thymidylate synthase, EC 2.1.1.45
   DUMP C9H11N2O8P + 5,10-Methylenetetrahydrofolate -> 7,8-Dihydrofolate + DTMP C10H13N2O8P  (cytosol)
   Genes: Tyms

31. DTMP kinase, EC 2.7.4.12, 2.7.4.13, 2.7.4.9
   ATP C10H12N5O13P3 + DTMP C10H13N2O8P <-> ADP C10H12N5O10P2 + DTDP C10H13N2O11P2  (cytosol)
   Genes: Dtymk

32. Nucleoside-diphosphate kinase (ATP:dTDP), EC 2.7.4.6
   ATP C10H12N5O13P3 + DTDP C10H13N2O11P2 <-> ADP C10H12N5O10P2 + DTTP C10H13N2O14P3  (cytosol)
   Genes: Nme3 or (Nme2 and Nme1) or Nme6 or Nme7 or Nme7 or (Nme2 and Nme1)

33. 5'-nucleotidase (dTMP), EC 3.1.3.35, 3.1.3.5, 3.1.3.89
   DTMP C10H13N2O8P + H2O -> Phosphate + Thymidine C10H14N2O5  (cytosol)
   Genes: Nt5c

34. Thymidine kinase (ATP:thymidine), EC 2.7.1.145, 2.7.1.21
   ATP C10H12N5O13P3 + Thymidine C10H14N2O5 -> ADP C10H12N5O10P2 + DTMP C10H13N2O8P + H+  (cytosol)
   Genes: Tk2 or Gm6091

35. Deoxyguanylate kinase (dGMP:ATP), EC 2.7.4.12, 2.7.4.13, 2.7.4.8
   ATP C10H12N5O13P3 + DGMP C10H12N5O7P <-> ADP C10H12N5O10P2 + DGDP C10H12N5O10P2  (cytosol)
   Genes: Guk1

36. Nucleoside-diphosphate kinase (ATP:dGDP), EC 2.7.4.6
   ATP C10H12N5O13P3 + DGDP C10H12N5O10P2 <-> ADP C10H12N5O10P2 + DGTP C10H12N5O13P3  (cytosol)
   Genes: Nme3 or (Nme2 and Nme1) or Nme6 or Nme7 or Nme7 or (Nme2 and Nme1)

37. Guanylate cyclase, EC 4.6.1.1, 4.6.1.2
   GTP C10H12N5O14P3 -> 3',5'-Cyclic GMP + Diphosphate  (cytosol)
   Genes: (Gucy1a2 and Gucy1b1) or Npr2 or (Gucy1a1 and 2974) or Gucy2f or Npr2 or Gucy2c or Npr1 or (Gucy1a2 and 2974) or Gucy2e or (Gucy1a1 and Gucy1b1)

38. 3',5'-cyclic-nucleotide phosphodiesterase, EC 3.1.4.17, 3.1.4.35
   3',5'-Cyclic GMP + H2O -> GMP C10H12N5O8P + H+  (cytosol)
   Genes: Pde3a or Pde6c or Pde5a or Pde1a or Pde11a or Pde5a or Pde10a or (Pde6a and Pde6b and Pde6h) or Pde3b or Pde1c or Pde1a or Pde2a or Pde1b or Pde5a or Pde3b or (Pde6a and Pde6c and Pde6d and Pde6b and Pde6g)

39. Nucleoside-diphosphate kinase (ATP:GDP), EC 2.7.4.6
   ATP C10H12N5O13P3 + GDP C10H12N5O11P2 <-> ADP C10H12N5O10P2 + GTP C10H12N5O14P3  (cytosol)
   Genes: Nme3 or Nme6 or (Nme2 and Nme1) or Nme7 or (Nme2 and Nme1) or Nme7

40. Nicotinate-nucleotide adenylyltransferase, EC 2.7.7.1, 2.7.7.18
   ATP C10H12N5O13P3 + H+ + Nicotinate D-ribonucleotide <-> Deamino-NAD+ + Diphosphate  (cytosol)
   Genes: Nmnat3 or Nmnat2 or Nmnat2

41. 5'-nucleotidase (dAMP), EC 3.1.3.5, 3.1.3.89
   DAMP C10H12N5O6P + H2O -> dad__2 + Phosphate  (cytosol)
   Genes: Nt5c2

42. Deoxyadenosine deaminase, EC 3.5.4.4
   dad__2 + H2O + H+ -> Deoxyinosine + Ammonium  (cytosol)
   Genes: Ada

43. 5'-nucleotidase (dGMP), EC 3.1.3.5, 3.1.3.89
   DGMP C10H12N5O7P + H2O -> Deoxyguanosine + Phosphate  (cytosol)
   Genes: Nt5c2 or Nt5c

44. Nucleoside triphosphate pyrophosphorylase (ditp), EC 3.6.1.-, 3.6.1.66
   DITP(4-) + H2O -> DIMP C10H12N4O7P + H+ + Diphosphate  (cytosol)
   Genes: Itpa or Itpa

45. 5'-nucleotidase (dIMP)
   DIMP C10H12N4O7P + H2O -> Deoxyinosine + Phosphate  (cytosol)
   Genes: Nt5c

46. Nucleoside triphosphate pyrophosphorylase (xtp), EC 3.6.1.-, 3.6.1.66
   H2O + XTP -> H+ + Diphosphate + Xanthosine 5'-phosphate  (cytosol)
   Genes: Itpa or Itpa

47. 5'-nucleotidase (XMP), EC 3.1.3.5
   H2O + Xanthosine 5'-phosphate -> Phosphate + Xanthosine  (cytosol)
   Genes: Nt5c2

48. Nucleoside triphosphate pyrophosphorylase (itp), EC 3.6.1.-, 3.6.1.8, 3.6.1.9
   H2O + ITP C10H11N4O14P3 -> H+ + IMP C10H11N4O8P + Diphosphate  (cytosol)
   Genes: Itpa or Itpa

49. Ribonucleoside-diphosphate reductase (ADP), EC 1.17.4.1
   ADP C10H12N5O10P2 + Reduced thioredoxin -> DADP C10H12N5O9P2 + H2O + Oxidized thioredoxin  (cytosol)
   Genes: Rrm1 and Rrm2

50. Nucleoside-diphosphate kinase (ATP:dADP), EC 2.7.4.6
   ATP C10H12N5O13P3 + DADP C10H12N5O9P2 <-> ADP C10H12N5O10P2 + DATP C10H12N5O12P3  (cytosol)
   Genes: Nme3 or (Nme2 and Nme1) or Nme6 or Nme7 or Nme7 or (Nme2 and Nme1)

51. Ribonucleoside-diphosphate reductase (GDP), EC 1.17.4.1
   GDP C10H12N5O11P2 + Reduced thioredoxin -> DGDP C10H12N5O10P2 + H2O + Oxidized thioredoxin  (cytosol)
   Genes: Rrm1 and Rrm2

52. Cytidine deaminase, EC 3.5.4.5
   Cytidine + H2O + H+ -> Ammonium + Uridine  (cytosol)
   Genes: Cda or Aicda

53. Uridine kinase  ATPUridine, EC 2.7.1.213, 2.7.1.48
   ATP C10H12N5O13P3 + Uridine -> ADP C10H12N5O10P2 + H+ + UMP C9H11N2O9P  (cytosol)
   Genes: Uck2 or Uck1

54. 5'-nucleotidase (UMP), EC 3.1.3.5
   H2O + UMP C9H11N2O9P -> Phosphate + Uridine  (cytosol)
   Genes: Nt5c3

55. UMP kinase, EC 2.7.4.14, 2.7.4.22, 2.7.4.4
   ATP C10H12N5O13P3 + UMP C9H11N2O9P <-> ADP C10H12N5O10P2 + UDP C9H11N2O12P2  (cytosol)
   Genes: Cmpk1

56. Nucleoside-diphosphate kinase (ATP:UDP), EC 2.7.4.6
   ATP C10H12N5O13P3 + UDP C9H11N2O12P2 <-> ADP C10H12N5O10P2 + UTP C9H11N2O15P3  (cytosol)
   Genes: Nme3 or Nme7 or (Nme2 and Nme1) or Nme6 or (Nme2 and Nme1) or Nme7

57. Ribonucleoside-diphosphate reductase (UDP), EC 1.17.4.1
   Reduced thioredoxin + UDP C9H11N2O12P2 -> DUDP C9H11N2O11P2 + H2O + Oxidized thioredoxin  (cytosol)
   Genes: Rrm1 and Rrm2

58. Nucleoside-diphosphate kinase (ATP:dUDP), EC 2.7.4.6
   ATP C10H12N5O13P3 + DUDP C9H11N2O11P2 <-> ADP C10H12N5O10P2 + DUTP C9H11N2O14P3  (cytosol)
   Genes: Nme3 or (Nme2 and Nme1) or Nme6 or Nme7 or Nme7 or (Nme2 and Nme1)

59. ATP:cytidine 5'-phosphotransferase, EC 2.7.1.213, 2.7.1.48
   ATP C10H12N5O13P3 + Cytidine -> ADP C10H12N5O10P2 + CMP C9H12N3O8P + H+  (cytosol)
   Genes: Uck2 or Uck1

60. Cytidylate kinase (CMP), EC 2.7.4.14, 2.7.4.25
   ATP C10H12N5O13P3 + CMP C9H12N3O8P <-> ADP C10H12N5O10P2 + CDP C9H12N3O11P2  (cytosol)
   Genes: Cmpk1

61. Nucleoside-diphosphate kinase (ATP:CDP), EC 2.7.4.6
   ATP C10H12N5O13P3 + CDP C9H12N3O11P2 <-> ADP C10H12N5O10P2 + CTP C9H12N3O14P3  (cytosol)
   Genes: Nme3 or Nme7 or (Nme2 and Nme1) or Nme7 or Nme6 or (Nme2 and Nme1)

62. Ribonucleoside-diphosphate reductase (CDP), EC 1.17.4.1
   CDP C9H12N3O11P2 + Reduced thioredoxin -> DCDP C9H12N3O10P2 + H2O + Oxidized thioredoxin  (cytosol)
   Genes: Rrm1 and Rrm2

63. 5'-nucleotidase (CMP), EC 3.1.3.5, 3.1.3.91
   CMP C9H12N3O8P + H2O -> Cytidine + Phosphate  (cytosol)
   Genes: Nt5c3

Genes: Ada, Ak7, Ak1, Ak5, Adcy6, Adcy10, Adcy3, Adcy8, Adcy2, Adcy7, Adcy1, Adcy4, Adcy9, Adcy5, Adk, Nudt5, Aprt, Cda, Aicda, Uck2, Uck1, Cmpk1, Guk1, Dtymk, Gm6091, Tk2, Pnp2, Upp2, Gucy1a2, Gucy1b1, Npr2, Gucy1a1, 2974, Gucy2f, Gucy2c, Npr1, Gucy2e, Gda, Hprt1, Nme3, Nme6, Nme2, Nme1, Nme7, Nmnat3, Nmnat2, Nt5c, Nt5c2, Nt5c3, Itpa, Pde3a, Pde4b, Pde8a, Pde1b, Pde7a, Pde4c, Pde1c, Pde4d, Pde1a, Pde3b, Pde8b, Pde10a, Pde2a, Pde11a, Pde7b, Pde6c, Pde5a, Pde6a, Pde6b, Pde6h, Pde6d, Pde6g, Upp1, Rrm1, Rrm2, Tymp, Tyms